KBase model GCF_000009045.1: genome-scale metabolic model of Bacillus subtilis subsp. subtilis str. 168

The model has 1472 reactions, 1262 metabolites and 1002 genes. Metabolites by compartment: cytosol 1124, extracellular space 138.
The model file names no subsystems; reactions are grouped by the subsystem or pathway that their identifiers have in BiGG, VMH, KEGG or MetaCyc, so a group may be only a fragment of its pathway.

Subsystems (reactions, genes):
- Reactions with no subsystem: 297, 247
- Exchange and demand reactions: 141, 0
- Glycerophospholipid metabolism: 99, 15
- Transport: 98, 129
- Purine metabolism: 56, 52
- Pyrimidine metabolism: 56, 43
- Transport, Inner Membrane: 48, 75
- Fatty acid biosynthesis: 35, 21
- Glycine, serine and threonine metabolism: 26, 30
- Arginine and proline metabolism: 26, 31
- Cysteine and methionine metabolism: 25, 24
- Glycolysis / Gluconeogenesis: 23, 35
- Porphyrin and chlorophyll metabolism: 23, 18
- Valine, leucine and isoleucine degradation: 21, 17
- Pentose phosphate pathway: 20, 20
- Phenylalanine, tyrosine and tryptophan biosynthesis: 19, 20
- Fatty acid elongation: 17, 6
- Pentose and glucuronate interconversions: 16, 17
- Folate biosynthesis: 15, 15
- Ubiquinone and other terpenoid-quinone biosynthesis: 15, 12
- Histidine metabolism: 15, 19
- Alanine, aspartate and glutamate metabolism: 15, 22
- Glyoxylate and dicarboxylate metabolism: 14, 21
- Terpenoid backbone biosynthesis: 13, 10
- Amino sugar and nucleotide sugar metabolism: 12, 12
- Nicotinate and nicotinamide metabolism: 12, 13
- Propanoate metabolism: 12, 11
- Starch and sucrose metabolism: 11, 13
- Citrate cycle (TCA cycle): 11, 10
- Pantothenate and CoA biosynthesis: 11, 10
- Inorganic Ion Transport and Metabolism: 10, 13
- Oxidative Phosphorylation: 10, 20
- Lysine biosynthesis: 9, 6
- Riboflavin metabolism: 9, 6
- Thiamine metabolism: 9, 8
- Valine, leucine and isoleucine biosynthesis: 9, 7
- Galactose metabolism: 9, 9
- Alternate Carbon Metabolism: 8, 10
- Pyruvate metabolism: 8, 9
- Peptidoglycan biosynthesis: 7, 4
- One carbon pool by folate: 7, 4
- Transport, extracellular: 6, 8
- Inositol phosphate metabolism: 6, 5
- Fructose and mannose metabolism: 6, 6
- Butanoate metabolism: 6, 12
- Methane metabolism: 5, 6
- beta-Alanine metabolism: 5, 10
- Nitrogen metabolism: 5, 7
- Ascorbate and aldarate metabolism: 5, 3
- Streptomycin biosynthesis: 5, 6
- Naphthalene degradation: 5, 4
- Cofactor and Prosthetic Group Biosynthesis: 4, 8
- Lysine degradation: 4, 6
- Vitamin B6 metabolism: 4, 5
- Fatty Acid Degradation: 4, 7
- Sulfur metabolism: 4, 5
- Synthesis and degradation of ketone bodies: 4, 5
- Biotin metabolism: 4, 4
- Phenylalanine metabolism: 3, 4
- Transport, Vacuolar: 3, 4
- D-Alanine metabolism: 3, 3
- D-Glutamine and D-glutamate metabolism: 3, 4
- Glycerolipid metabolism: 3, 9
- Biosynthesis of siderophore group nonribosomal peptides: 2, 2
- Benzoate degradation: 2, 2
- glycerol-3-phosphate to cytochrome bo oxidase electron transfer: 2, 1
- Taurine and hypotaurine metabolism: 2, 2
- Carbon fixation in photosynthetic organisms: 2, 2
- Aminobenzoate degradation: 2, 3
- Transport, Outer Membrane Porin: 2, 4
- superpathway of chorismate metabolism: 2, 2
- Tyrosine metabolism: 2, 1
- Citric Acid Cycle: 2, 3
- Glutathione metabolism: 2, 6
- Carbohydrates and related molecules: 2, 5
- adenosylcobalamin biosynthesis II (aerobic): 2, 2
- aerobic respiration I (cytochrome c): 2, 7
- long-chain fatty acid activation: 2, 5
- S-adenosyl-L-methionine cycle I: 1, 1
- (aminomethyl)phosphonate degradation: 1, 1
- Methionine Metabolism: 1, 1
- Cysteine Metabolism: 1, 2
- Amino acids and related molecules: 1, 1
- Polycyclic aromatic hydrocarbon degradation: 1, 1
- Purine and Pyrimidine Biosynthesis: 1, 2
- poly(ribitol phosphate) wall teichoic acid biosynthesis I (B. subtilis): 1, 1
- Cyanoamino acid metabolism: 1, 2
- glycerol degradation I: 1, 1
- Teichoic acid biosynthesis: 1, 2
- superpathway of phospholipid biosynthesis I (bacteria): 1, 2
- Peptidoglycan Metabolism: 1, 1
- 1,3-propanediol biosynthesis (engineered): 1, 1
- Lipoic acid metabolism: 1, 1
- superoxide radicals degradation: 1, 3
- Dioxin degradation: 1, 1
- rubber biosynthesis: 1, 1
- Alanine and Aspartate Metabolism: 1, 1
- formaldehyde oxidation II (glutathione-dependent): 1, 1
- molybdenum cofactor biosynthesis: 1, 1
- heterolactic fermentation: 1, 3
- ATP biosynthesis: 1, 6
- acetoin degradation: 1, 4
- ophiobolin F biosynthesis: 1, 2
- enterobacterial common antigen biosynthesis: 1, 1
- Quinone Biosynthesis: 1, 2
- L-methionine salvage from L-homocysteine: 1, 1
- pyruvate to cytochrome bo oxidase electron transfer: 1, 1
- Methionine and cysteine metabolism: 1, 1
- Valine, leucine, and isoleucine metabolism: 1, 2
- Carbon fixation pathways in prokaryotes: 1, 3
- superpathway of cytosolic glycolysis (plants), pyruvate dehydrogenase and TCA cycle: 1, 2
- Lipopolysaccharide Biosynthesis / Recycling: 1, 2
- Channel-type facilitator: 1, 5
- Styrene degradation: 1, 1
- Inositol Metabolism: 1, 1
- Nucleotide Metabolism: 1, 1
- arsenic detoxification (mammals): 1, 2
- superpathway of histidine, purine, and pyrimidine biosynthesis: 1, 2
- Tryptophan metabolism: 1, 1
- sedoheptulose bisphosphate bypass: 1, 1
- superpathway of purine nucleotides de novo biosynthesis II: 1, 1
- pentose phosphate pathway (oxidative branch) I: 1, 1
- Transport, periplasmatic: 1, 7
- Fatty acid activation: 1, 5
- Fatty acid synthesis: 1, 0
- L-lysine biosynthesis I: 1, 0

Biomass reaction GramPositiveBiomass auto biomass: 41.2914 ATP + 0.00793966 NAD + 0.00793966 NADP + 0.00793966 CoA + 0.00793966 FAD + 0.00793966 Pyridoxal phosphate + 0.00793966 S-Adenosyl-L-methionine + 0.261005 L-Glutamate + 0.00793966 Heme + 0.00793966 Mn2+ + 0.409331 Glycine + 0.00793966 Zn2+ + 0.267561 L-Alanine + 0.0424026 GTP + 0.323695 L-Lysine + 0.148326 L-Aspartate + 0.00793966 GSH + 0.00793966 Sulfate + 0.193398 L-Arginine + 0.0261242 CTP + 0.261005 L-Glutamine + 0.216753 L-Serine + 0.00793966 TPP + 0.00793966 Cu2+ + 0.113498 L-Methionine + 0.0282247 UTP + 0.00793966 Ca2+ + 0.0544956 L-Tryptophan + 0.176189 L-Phenylalanine + 41.257 H+ + 0.11104 L-Tyrosine + 0.056954 L-Cysteine + 0.00793966 Tetrahydrofolate + 0.00793966 Cl- + 0.34746 L-Leucine + 0.0151845 dATP + 0.00793966 Putrescine + 0.0819482 L-Histidine + 0.161028 L-Proline + 0.148326 L-Asparagine + 0.00793966 Co2+ + 0.307716 L-Valine + 0.186842 L-Threonine + 0.00793966 Calomide + 0.00793966 10-Formyltetrahydrofolate + 0.00793966 K+ + 0.00793966 Riboflavin + 0.0116907 dGTP + 0.00793966 Mg + 0.00793966 Spermidine + 0.270429 L-Isoleucine + 0.00793966 5-Methyltetrahydrofolate + 0.0116907 dCTP + 0.0151845 TTP + 0.00793966 Siroheme + 0.00180606 Bactoprenyl diphosphate + 0.00793966 Fe2+ + 0.00793966 fe3 + 0.00180606 tcam + 0.00793966 ACP + 0.00793966 2-Demethylmenaquinone 8 + 0.00793966 Menaquinone 8 + 0.00858713 phosphatidylethanolamine dioctadecanoyl + 0.00858713 Phosphatidylglycerol dioctadecanoyl + 0.00793966 Ubiquinone-8 + 0.00180606 Peptidoglycan polymer (n subunits) + 0.00180606 glycerol teichoic acid (n=45), linked, unsubstituted + 0.00180606 glycerol teichoic acid (n=45), linked, D-ala substituted + 0.00180606 glycerol teichoic acid (n=45), linked, glucose substituted + 0.00858713 Diisoheptadecanoylphosphatidylethanolamine + 0.00858713 Dianteisoheptadecanoylphosphatidylethanolamine + 0.00858713 Diisoheptadecanoylphosphatidylglycerol + 0.00858713 Dianteisoheptadecanoylphosphatidylglycerol + 0.00180606 Stearoyllipoteichoic acid (n=24), linked, unsubstituted + 0.00180606 Isoheptadecanoyllipoteichoic acid (n=24), linked, unsubstituted + 0.00180606 Anteisoheptadecanoyllipoteichoic acid (n=24), linked, unsubstituted + 0.00180606 Stearoyllipoteichoic acid (n=24), linked, glucose substituted + 0.00180606 Isoheptadecanoyllipoteichoic acid (n=24), linked, glucose substituted + 0.00180606 Anteisoheptadecanoyllipoteichoic acid (n=24), linked, glucose substituted + 0.00180606 Stearoyllipoteichoic acid (n=24), linked, N-acetyl-D-glucosamine + 0.00180606 Isoheptadecanoyllipoteichoic acid (n=24), linked, N-acetyl-D-glucosamine + 0.00180606 Anteisoheptadecanoyllipoteichoic acid (n=24), linked, N-acetyl-D-glucosamine + 0.00180606 Stearoyllipoteichoic acid (n=24), linked, D-alanine substituted + 0.00180606 Isoheptadecanoyllipoteichoic acid (n=24), linked, D-alanine substituted + 0.00180606 Anteisoheptadecanoyllipoteichoic acid (n=24), linked, D-alanine substituted + 0.00858713 Stearoylcardiolipin (B. subtilis) + 0.00858713 Isoheptadecanoylcardiolipin (B. subtilis) + 0.00858713 Anteisoheptadecanoylcardiolipin (B. subtilis) + Protein biosynthesis + DNA replication + RNA transcription => 45.354 H2O + 41.257 ADP + 41.2491 Phosphate + 0.184897 PPi + 0.00793966 Dimethylbenzimidazole + 0.00793966 Cobinamide + Biomass + 0.00793966 apo-ACP + 0.00722423 Peptidoglycan polymer (n-1 subunits)